iCHO2291_ec (LewisLabUCSD/iCHO3K): VITAMIN C METABOLISM
Organism: an organism or community that the file does not name
14 reactions and 18 genes.

1. D-Glucuronolactone:NAD+ oxidoreductase, mitochondrial, EC 1.2.1.3
   2 H2O + NAD(1-) + D-glucurono-6,3-lactone -> 3 proton + NADH(2-) + D-glucarate(2-); (2R,3S,4S,5S)-2,3,4,5-tetrahydroxyhexanedioate  (mitochondrion)
   Genes: (100765516) or (100764994) or (100772225)

2. gluconolactonase, endoplasmic reticulum, EC 3.1.1.17
   proton + L-gulonate <-> H2O + L-gulono-1,4-lactone  (endoplasmic_reticulum)
   Genes: 100752401

3. gulonolactone oxidase, endoplasmic reticulum, EC 1.1.3.8
   O2 + L-gulono-1,4-lactone -> proton + L-ascorbate + Hydrogen peroxide  (endoplasmic_reticulum)
   Genes: 100760306

4. uronolactonase, endoplasmic reticulum, EC 3.1.1.19
   proton + D-glucuronate <-> H2O + D-glucurono-6,3-lactone  (endoplasmic_reticulum)

5. ascorbic acid oxidase, EC 1.10.3.3
   2 proton + L-ascorbate + 2 superoxide -> 2 Hydrogen peroxide + dehydroascorbic acid  (cytoplasm)

6. L-Dehydroascorbate lactonohydrolase, EC 3.1.1.17
   H2O + dehydroascorbic acid -> (4R,5S)-4,5,6-trihydroxy-2,3-dioxohexanoate  (cytoplasm)
   Genes: 100752401

7. 2,3-dioxo-L-gulonate decarboxylase (L-lyxonate-forming), EC 4.1.1.34
   H2O + (4R,5S)-4,5,6-trihydroxy-2,3-dioxohexanoate -> CO2 + L-lyxonate  (cytoplasm)

8. 2,3-dioxo-L-gulonate decarboxylase (L-xylonate-forming), EC 4.1.1.34
   H2O + (4R,5S)-4,5,6-trihydroxy-2,3-dioxohexanoate -> CO2 + L-xylonate  (cytoplasm)

9. 2,3-dioxo-L-gulonate:hydrogen peroxide oxireductase
   Hydrogen peroxide + (4R,5S)-4,5,6-trihydroxy-2,3-dioxohexanoate -> 2 proton + oxalate(2-) + L-threonate  (cytoplasm)

10. 2,3-dioxo-L-gulonate:hydrogen peroxide oxireductase
   H2O + (4R,5S)-4,5,6-trihydroxy-2,3-dioxohexanoate -> proton + oxalate(2-) + L-erythrulose  (cytoplasm)

11. dehydroascorbate reductase, EC 1.6.5.4
   proton + NADPH(-4) + dehydroascorbic acid -> NADP(-3) + L-ascorbate  (cytoplasm)
   Genes: (100757688) or (100766426) or (100758427)

12. glucuronolactone reductase, EC 1.1.1.20
   NADP(-3) + L-gulono-1,4-lactone <-> proton + NADPH(-4) + D-glucurono-6,3-lactone  (cytoplasm)

13. D-Glucuronolactone:NAD+ oxidoreductase, EC 1.2.1.3
   2 H2O + NAD(1-) + D-glucurono-6,3-lactone -> 3 proton + NADH(2-) + D-glucarate(2-); (2R,3S,4S,5S)-2,3,4,5-tetrahydroxyhexanedioate  (cytoplasm)
   Genes: (100768227) or (100755596) or (100761706) or (100768654) or (100757658) or (100757371) or (100768367) or (100758951) or (100763332) or (100772304)

14. Glutathione dehydrogenase (dehydroascorbate reductase), EC 1.8.5.1
   dehydroascorbic acid + 2 Reduced glutathione -> L-ascorbate + Oxidized glutathione  (cytoplasm)
   Genes: (100757688) or (100766426) or (100758427)

Genes: 100752401, 100757688, 100766426, 100758427, 100768227, 100755596, 100761706, 100768654, 100757658, 100757371, 100768367, 100758951, 100763332, 100772304, 100765516, 100764994, 100772225, 100760306